HepG2_ecModel_batch_MEM (SysBioChalmers/EnzymeConstrained_humanModels): Transport (part 65 of 70)
Organism: an organism or community that the file does not name
16366 reactions and 2060 genes.
The model file names no subsystems; reactions are grouped by the subsystem or pathway that their identifiers have in BiGG, VMH, KEGG or MetaCyc, so a group may be only a fragment of its pathway.

- 0.00957854 prot_O14975 [extracellular] + pmet_HMR_2975_REV [endoplasmic reticulum] → (11Z)-docosenoyl-CoA [endoplasmic reticulum] + AMP [endoplasmic reticulum] + PPi [endoplasmic reticulum]. (reversible) (No3), no gene assigned.
- 0.00957854 prot_P33121 [extracellular] + pmet_HMR_2975_REV [endoplasmic reticulum] → (11Z)-docosenoyl-CoA [endoplasmic reticulum] + AMP [endoplasmic reticulum] + PPi [endoplasmic reticulum]. (reversible) (No4), no gene assigned.
- 0.00957854 prot_Q9UKU0 [extracellular] + pmet_HMR_2975_REV [endoplasmic reticulum] → (11Z)-docosenoyl-CoA [endoplasmic reticulum] + AMP [endoplasmic reticulum] + PPi [endoplasmic reticulum]. (reversible) (No5), no gene assigned.
- 0.00957854 prot_Q9ULC5 [extracellular] + pmet_HMR_2975_REV [endoplasmic reticulum] → (11Z)-docosenoyl-CoA [endoplasmic reticulum] + AMP [endoplasmic reticulum] + PPi [endoplasmic reticulum]. (reversible) (No6), no gene assigned.
- 0.00957854 prot_O60488 [extracellular] + pmet_HMR_2976_REV [endoplasmic reticulum] → AMP [endoplasmic reticulum] + PPi [endoplasmic reticulum] + tricosanoyl-CoA [endoplasmic reticulum]. (reversible) (No1), no gene assigned.
- 0.00957854 prot_O95573 [extracellular] + pmet_HMR_2976_REV [endoplasmic reticulum] → AMP [endoplasmic reticulum] + PPi [endoplasmic reticulum] + tricosanoyl-CoA [endoplasmic reticulum]. (reversible) (No2), no gene assigned.
- 0.00957854 prot_O14975 [extracellular] + pmet_HMR_2976_REV [endoplasmic reticulum] → AMP [endoplasmic reticulum] + PPi [endoplasmic reticulum] + tricosanoyl-CoA [endoplasmic reticulum]. (reversible) (No3), no gene assigned.
- 0.00957854 prot_P33121 [extracellular] + pmet_HMR_2976_REV [endoplasmic reticulum] → AMP [endoplasmic reticulum] + PPi [endoplasmic reticulum] + tricosanoyl-CoA [endoplasmic reticulum]. (reversible) (No4), no gene assigned.
- 0.00957854 prot_Q9UKU0 [extracellular] + pmet_HMR_2976_REV [endoplasmic reticulum] → AMP [endoplasmic reticulum] + PPi [endoplasmic reticulum] + tricosanoyl-CoA [endoplasmic reticulum]. (reversible) (No5), no gene assigned.
- 0.00957854 prot_Q9ULC5 [extracellular] + pmet_HMR_2976_REV [endoplasmic reticulum] → AMP [endoplasmic reticulum] + PPi [endoplasmic reticulum] + tricosanoyl-CoA [endoplasmic reticulum]. (reversible) (No6), no gene assigned.
- 0.00957854 prot_O60488 [extracellular] + pmet_HMR_2977_REV [endoplasmic reticulum] → AMP [endoplasmic reticulum] + PPi [endoplasmic reticulum] + tetracosanoyl-CoA [endoplasmic reticulum]. (reversible) (No1), no gene assigned.
- 0.00957854 prot_O95573 [extracellular] + pmet_HMR_2977_REV [endoplasmic reticulum] → AMP [endoplasmic reticulum] + PPi [endoplasmic reticulum] + tetracosanoyl-CoA [endoplasmic reticulum]. (reversible) (No2), no gene assigned.
- 0.00957854 prot_O14975 [extracellular] + pmet_HMR_2977_REV [endoplasmic reticulum] → AMP [endoplasmic reticulum] + PPi [endoplasmic reticulum] + tetracosanoyl-CoA [endoplasmic reticulum]. (reversible) (No3), no gene assigned.
- 0.00957854 prot_P33121 [extracellular] + pmet_HMR_2977_REV [endoplasmic reticulum] → AMP [endoplasmic reticulum] + PPi [endoplasmic reticulum] + tetracosanoyl-CoA [endoplasmic reticulum]. (reversible) (No4), no gene assigned.
- 0.00957854 prot_Q9UKU0 [extracellular] + pmet_HMR_2977_REV [endoplasmic reticulum] → AMP [endoplasmic reticulum] + PPi [endoplasmic reticulum] + tetracosanoyl-CoA [endoplasmic reticulum]. (reversible) (No5), no gene assigned.
- 0.00957854 prot_Q9ULC5 [extracellular] + pmet_HMR_2977_REV [endoplasmic reticulum] → AMP [endoplasmic reticulum] + PPi [endoplasmic reticulum] + tetracosanoyl-CoA [endoplasmic reticulum]. (reversible) (No6), no gene assigned.
- 0.00957854 prot_O60488 [extracellular] + pmet_HMR_2978_REV [endoplasmic reticulum] → (15Z)-tetracosenoyl-CoA [endoplasmic reticulum] + AMP [endoplasmic reticulum] + PPi [endoplasmic reticulum]. (reversible) (No1), no gene assigned.
- 0.00957854 prot_O95573 [extracellular] + pmet_HMR_2978_REV [endoplasmic reticulum] → (15Z)-tetracosenoyl-CoA [endoplasmic reticulum] + AMP [endoplasmic reticulum] + PPi [endoplasmic reticulum]. (reversible) (No2), no gene assigned.
- 0.00957854 prot_O14975 [extracellular] + pmet_HMR_2978_REV [endoplasmic reticulum] → (15Z)-tetracosenoyl-CoA [endoplasmic reticulum] + AMP [endoplasmic reticulum] + PPi [endoplasmic reticulum]. (reversible) (No3), no gene assigned.
- 0.00957854 prot_P33121 [extracellular] + pmet_HMR_2978_REV [endoplasmic reticulum] → (15Z)-tetracosenoyl-CoA [endoplasmic reticulum] + AMP [endoplasmic reticulum] + PPi [endoplasmic reticulum]. (reversible) (No4), no gene assigned.
- 0.00957854 prot_Q9UKU0 [extracellular] + pmet_HMR_2978_REV [endoplasmic reticulum] → (15Z)-tetracosenoyl-CoA [endoplasmic reticulum] + AMP [endoplasmic reticulum] + PPi [endoplasmic reticulum]. (reversible) (No5), no gene assigned.
- 0.00957854 prot_Q9ULC5 [extracellular] + pmet_HMR_2978_REV [endoplasmic reticulum] → (15Z)-tetracosenoyl-CoA [endoplasmic reticulum] + AMP [endoplasmic reticulum] + PPi [endoplasmic reticulum]. (reversible) (No6), no gene assigned.
- 0.00957854 prot_O60488 [extracellular] + pmet_HMR_2979_REV [endoplasmic reticulum] → AMP [endoplasmic reticulum] + hexacosanoyl-CoA [endoplasmic reticulum] + PPi [endoplasmic reticulum]. (reversible) (No1), no gene assigned.
- 0.00957854 prot_O95573 [extracellular] + pmet_HMR_2979_REV [endoplasmic reticulum] → AMP [endoplasmic reticulum] + hexacosanoyl-CoA [endoplasmic reticulum] + PPi [endoplasmic reticulum]. (reversible) (No2), no gene assigned.
- 0.00957854 prot_O14975 [extracellular] + pmet_HMR_2979_REV [endoplasmic reticulum] → AMP [endoplasmic reticulum] + hexacosanoyl-CoA [endoplasmic reticulum] + PPi [endoplasmic reticulum]. (reversible) (No3), no gene assigned.
- 0.00957854 prot_P33121 [extracellular] + pmet_HMR_2979_REV [endoplasmic reticulum] → AMP [endoplasmic reticulum] + hexacosanoyl-CoA [endoplasmic reticulum] + PPi [endoplasmic reticulum]. (reversible) (No4), no gene assigned.
- 0.00957854 prot_Q9UKU0 [extracellular] + pmet_HMR_2979_REV [endoplasmic reticulum] → AMP [endoplasmic reticulum] + hexacosanoyl-CoA [endoplasmic reticulum] + PPi [endoplasmic reticulum]. (reversible) (No5), no gene assigned.
- 0.00957854 prot_Q9ULC5 [extracellular] + pmet_HMR_2979_REV [endoplasmic reticulum] → AMP [endoplasmic reticulum] + hexacosanoyl-CoA [endoplasmic reticulum] + PPi [endoplasmic reticulum]. (reversible) (No6), no gene assigned.
- 0.00957854 prot_O60488 [extracellular] + pmet_HMR_2980_REV [endoplasmic reticulum] → AMP [endoplasmic reticulum] + hexacosenoyl-CoA [endoplasmic reticulum] + PPi [endoplasmic reticulum]. (reversible) (No1), no gene assigned.
- 0.00957854 prot_O95573 [extracellular] + pmet_HMR_2980_REV [endoplasmic reticulum] → AMP [endoplasmic reticulum] + hexacosenoyl-CoA [endoplasmic reticulum] + PPi [endoplasmic reticulum]. (reversible) (No2), no gene assigned.
- 0.00957854 prot_O14975 [extracellular] + pmet_HMR_2980_REV [endoplasmic reticulum] → AMP [endoplasmic reticulum] + hexacosenoyl-CoA [endoplasmic reticulum] + PPi [endoplasmic reticulum]. (reversible) (No3), no gene assigned.
- 0.00957854 prot_P33121 [extracellular] + pmet_HMR_2980_REV [endoplasmic reticulum] → AMP [endoplasmic reticulum] + hexacosenoyl-CoA [endoplasmic reticulum] + PPi [endoplasmic reticulum]. (reversible) (No4), no gene assigned.
- 0.00957854 prot_Q9UKU0 [extracellular] + pmet_HMR_2980_REV [endoplasmic reticulum] → AMP [endoplasmic reticulum] + hexacosenoyl-CoA [endoplasmic reticulum] + PPi [endoplasmic reticulum]. (reversible) (No5), no gene assigned.
- 0.00957854 prot_Q9ULC5 [extracellular] + pmet_HMR_2980_REV [endoplasmic reticulum] → AMP [endoplasmic reticulum] + hexacosenoyl-CoA [endoplasmic reticulum] + PPi [endoplasmic reticulum]. (reversible) (No6), no gene assigned.
- 0.00957854 prot_O60488 [extracellular] + pmet_HMR_2981_REV [endoplasmic reticulum] → AMP [endoplasmic reticulum] + linolenoyl-CoA [endoplasmic reticulum] + PPi [endoplasmic reticulum]. (reversible) (No1), no gene assigned.
- 0.00957854 prot_O95573 [extracellular] + pmet_HMR_2981_REV [endoplasmic reticulum] → AMP [endoplasmic reticulum] + linolenoyl-CoA [endoplasmic reticulum] + PPi [endoplasmic reticulum]. (reversible) (No2), no gene assigned.
- 0.00957854 prot_O14975 [extracellular] + pmet_HMR_2981_REV [endoplasmic reticulum] → AMP [endoplasmic reticulum] + linolenoyl-CoA [endoplasmic reticulum] + PPi [endoplasmic reticulum]. (reversible) (No3), no gene assigned.
- 0.00957854 prot_P33121 [extracellular] + pmet_HMR_2981_REV [endoplasmic reticulum] → AMP [endoplasmic reticulum] + linolenoyl-CoA [endoplasmic reticulum] + PPi [endoplasmic reticulum]. (reversible) (No4), no gene assigned.
- 0.00957854 prot_Q9UKU0 [extracellular] + pmet_HMR_2981_REV [endoplasmic reticulum] → AMP [endoplasmic reticulum] + linolenoyl-CoA [endoplasmic reticulum] + PPi [endoplasmic reticulum]. (reversible) (No5), no gene assigned.
- 0.00957854 prot_Q9ULC5 [extracellular] + pmet_HMR_2981_REV [endoplasmic reticulum] → AMP [endoplasmic reticulum] + linolenoyl-CoA [endoplasmic reticulum] + PPi [endoplasmic reticulum]. (reversible) (No6), no gene assigned.
- 0.00957854 prot_O60488 [extracellular] + pmet_HMR_2982_REV [endoplasmic reticulum] → (6Z,9Z,12Z,15Z)-octadecatetraenoyl-CoA [endoplasmic reticulum] + AMP [endoplasmic reticulum] + PPi [endoplasmic reticulum]. (reversible) (No1), no gene assigned.
- 0.00957854 prot_O95573 [extracellular] + pmet_HMR_2982_REV [endoplasmic reticulum] → (6Z,9Z,12Z,15Z)-octadecatetraenoyl-CoA [endoplasmic reticulum] + AMP [endoplasmic reticulum] + PPi [endoplasmic reticulum]. (reversible) (No2), no gene assigned.
- 0.00957854 prot_O14975 [extracellular] + pmet_HMR_2982_REV [endoplasmic reticulum] → (6Z,9Z,12Z,15Z)-octadecatetraenoyl-CoA [endoplasmic reticulum] + AMP [endoplasmic reticulum] + PPi [endoplasmic reticulum]. (reversible) (No3), no gene assigned.
- 0.00957854 prot_P33121 [extracellular] + pmet_HMR_2982_REV [endoplasmic reticulum] → (6Z,9Z,12Z,15Z)-octadecatetraenoyl-CoA [endoplasmic reticulum] + AMP [endoplasmic reticulum] + PPi [endoplasmic reticulum]. (reversible) (No4), no gene assigned.
- 0.00957854 prot_Q9UKU0 [extracellular] + pmet_HMR_2982_REV [endoplasmic reticulum] → (6Z,9Z,12Z,15Z)-octadecatetraenoyl-CoA [endoplasmic reticulum] + AMP [endoplasmic reticulum] + PPi [endoplasmic reticulum]. (reversible) (No5), no gene assigned.
- 0.00957854 prot_Q9ULC5 [extracellular] + pmet_HMR_2982_REV [endoplasmic reticulum] → (6Z,9Z,12Z,15Z)-octadecatetraenoyl-CoA [endoplasmic reticulum] + AMP [endoplasmic reticulum] + PPi [endoplasmic reticulum]. (reversible) (No6), no gene assigned.
- 0.00957854 prot_O60488 [extracellular] + pmet_HMR_2983_REV [endoplasmic reticulum] → (8Z,11Z,14Z,17Z)-eicosatetraenoyl-CoA [endoplasmic reticulum] + AMP [endoplasmic reticulum] + PPi [endoplasmic reticulum]. (reversible) (No1), no gene assigned.
- 0.00957854 prot_O95573 [extracellular] + pmet_HMR_2983_REV [endoplasmic reticulum] → (8Z,11Z,14Z,17Z)-eicosatetraenoyl-CoA [endoplasmic reticulum] + AMP [endoplasmic reticulum] + PPi [endoplasmic reticulum]. (reversible) (No2), no gene assigned.
- 0.00957854 prot_O14975 [extracellular] + pmet_HMR_2983_REV [endoplasmic reticulum] → (8Z,11Z,14Z,17Z)-eicosatetraenoyl-CoA [endoplasmic reticulum] + AMP [endoplasmic reticulum] + PPi [endoplasmic reticulum]. (reversible) (No3), no gene assigned.
- 0.00957854 prot_P33121 [extracellular] + pmet_HMR_2983_REV [endoplasmic reticulum] → (8Z,11Z,14Z,17Z)-eicosatetraenoyl-CoA [endoplasmic reticulum] + AMP [endoplasmic reticulum] + PPi [endoplasmic reticulum]. (reversible) (No4), no gene assigned.
- 0.00957854 prot_Q9UKU0 [extracellular] + pmet_HMR_2983_REV [endoplasmic reticulum] → (8Z,11Z,14Z,17Z)-eicosatetraenoyl-CoA [endoplasmic reticulum] + AMP [endoplasmic reticulum] + PPi [endoplasmic reticulum]. (reversible) (No5), no gene assigned.
- 0.00957854 prot_Q9ULC5 [extracellular] + pmet_HMR_2983_REV [endoplasmic reticulum] → (8Z,11Z,14Z,17Z)-eicosatetraenoyl-CoA [endoplasmic reticulum] + AMP [endoplasmic reticulum] + PPi [endoplasmic reticulum]. (reversible) (No6), no gene assigned.
- 0.00957854 prot_O60488 [extracellular] + pmet_HMR_2984_REV [endoplasmic reticulum] → (5Z,8Z,11Z,14Z,17Z)-eicosapentaenoyl-CoA [endoplasmic reticulum] + AMP [endoplasmic reticulum] + PPi [endoplasmic reticulum]. (reversible) (No1), no gene assigned.
- 0.00957854 prot_O95573 [extracellular] + pmet_HMR_2984_REV [endoplasmic reticulum] → (5Z,8Z,11Z,14Z,17Z)-eicosapentaenoyl-CoA [endoplasmic reticulum] + AMP [endoplasmic reticulum] + PPi [endoplasmic reticulum]. (reversible) (No2), no gene assigned.
- 0.00957854 prot_O14975 [extracellular] + pmet_HMR_2984_REV [endoplasmic reticulum] → (5Z,8Z,11Z,14Z,17Z)-eicosapentaenoyl-CoA [endoplasmic reticulum] + AMP [endoplasmic reticulum] + PPi [endoplasmic reticulum]. (reversible) (No3), no gene assigned.
- 0.00957854 prot_P33121 [extracellular] + pmet_HMR_2984_REV [endoplasmic reticulum] → (5Z,8Z,11Z,14Z,17Z)-eicosapentaenoyl-CoA [endoplasmic reticulum] + AMP [endoplasmic reticulum] + PPi [endoplasmic reticulum]. (reversible) (No4), no gene assigned.
- 0.00957854 prot_Q9UKU0 [extracellular] + pmet_HMR_2984_REV [endoplasmic reticulum] → (5Z,8Z,11Z,14Z,17Z)-eicosapentaenoyl-CoA [endoplasmic reticulum] + AMP [endoplasmic reticulum] + PPi [endoplasmic reticulum]. (reversible) (No5), no gene assigned.
- 0.00957854 prot_Q9ULC5 [extracellular] + pmet_HMR_2984_REV [endoplasmic reticulum] → (5Z,8Z,11Z,14Z,17Z)-eicosapentaenoyl-CoA [endoplasmic reticulum] + AMP [endoplasmic reticulum] + PPi [endoplasmic reticulum]. (reversible) (No6), no gene assigned.
- 0.00957854 prot_O60488 [extracellular] + pmet_HMR_2985_REV [endoplasmic reticulum] → (7Z,10Z,13Z,16Z,19Z)-docosapentaenoyl-CoA [endoplasmic reticulum] + AMP [endoplasmic reticulum] + PPi [endoplasmic reticulum]. (reversible) (No1), no gene assigned.
- 0.00957854 prot_O95573 [extracellular] + pmet_HMR_2985_REV [endoplasmic reticulum] → (7Z,10Z,13Z,16Z,19Z)-docosapentaenoyl-CoA [endoplasmic reticulum] + AMP [endoplasmic reticulum] + PPi [endoplasmic reticulum]. (reversible) (No2), no gene assigned.
- 0.00957854 prot_O14975 [extracellular] + pmet_HMR_2985_REV [endoplasmic reticulum] → (7Z,10Z,13Z,16Z,19Z)-docosapentaenoyl-CoA [endoplasmic reticulum] + AMP [endoplasmic reticulum] + PPi [endoplasmic reticulum]. (reversible) (No3), no gene assigned.
- 0.00957854 prot_P33121 [extracellular] + pmet_HMR_2985_REV [endoplasmic reticulum] → (7Z,10Z,13Z,16Z,19Z)-docosapentaenoyl-CoA [endoplasmic reticulum] + AMP [endoplasmic reticulum] + PPi [endoplasmic reticulum]. (reversible) (No4), no gene assigned.
- 0.00957854 prot_Q9UKU0 [extracellular] + pmet_HMR_2985_REV [endoplasmic reticulum] → (7Z,10Z,13Z,16Z,19Z)-docosapentaenoyl-CoA [endoplasmic reticulum] + AMP [endoplasmic reticulum] + PPi [endoplasmic reticulum]. (reversible) (No5), no gene assigned.
- 0.00957854 prot_Q9ULC5 [extracellular] + pmet_HMR_2985_REV [endoplasmic reticulum] → (7Z,10Z,13Z,16Z,19Z)-docosapentaenoyl-CoA [endoplasmic reticulum] + AMP [endoplasmic reticulum] + PPi [endoplasmic reticulum]. (reversible) (No6), no gene assigned.
- 0.000231481 prot_O60488 [extracellular] + pmet_HMR_2986_REV [endoplasmic reticulum] → (9Z,12Z,15Z,18Z,21Z)-TPA [endoplasmic reticulum] + ATP [endoplasmic reticulum] + CoA [endoplasmic reticulum]. (reversible) (No1), no gene assigned.
- 0.000231481 prot_O95573 [extracellular] + pmet_HMR_2986_REV [endoplasmic reticulum] → (9Z,12Z,15Z,18Z,21Z)-TPA [endoplasmic reticulum] + ATP [endoplasmic reticulum] + CoA [endoplasmic reticulum]. (reversible) (No2), no gene assigned.
- 0.000231481 prot_O14975 [extracellular] + pmet_HMR_2986_REV [endoplasmic reticulum] → (9Z,12Z,15Z,18Z,21Z)-TPA [endoplasmic reticulum] + ATP [endoplasmic reticulum] + CoA [endoplasmic reticulum]. (reversible) (No3), no gene assigned.
- 0.000231481 prot_P33121 [extracellular] + pmet_HMR_2986_REV [endoplasmic reticulum] → (9Z,12Z,15Z,18Z,21Z)-TPA [endoplasmic reticulum] + ATP [endoplasmic reticulum] + CoA [endoplasmic reticulum]. (reversible) (No4), no gene assigned.
- 0.000231481 prot_Q9UKU0 [extracellular] + pmet_HMR_2986_REV [endoplasmic reticulum] → (9Z,12Z,15Z,18Z,21Z)-TPA [endoplasmic reticulum] + ATP [endoplasmic reticulum] + CoA [endoplasmic reticulum]. (reversible) (No5), no gene assigned.
- 0.000231481 prot_Q9ULC5 [extracellular] + pmet_HMR_2986_REV [endoplasmic reticulum] → (9Z,12Z,15Z,18Z,21Z)-TPA [endoplasmic reticulum] + ATP [endoplasmic reticulum] + CoA [endoplasmic reticulum]. (reversible) (No6), no gene assigned.
- 0.000231481 prot_O60488 [extracellular] + pmet_HMR_2987_REV [endoplasmic reticulum] → (6Z,9Z,12Z,15Z,18Z,21Z)-THA [endoplasmic reticulum] + ATP [endoplasmic reticulum] + CoA [endoplasmic reticulum]. (reversible) (No1), no gene assigned.
- 0.000231481 prot_O95573 [extracellular] + pmet_HMR_2987_REV [endoplasmic reticulum] → (6Z,9Z,12Z,15Z,18Z,21Z)-THA [endoplasmic reticulum] + ATP [endoplasmic reticulum] + CoA [endoplasmic reticulum]. (reversible) (No2), no gene assigned.
- 0.000231481 prot_O14975 [extracellular] + pmet_HMR_2987_REV [endoplasmic reticulum] → (6Z,9Z,12Z,15Z,18Z,21Z)-THA [endoplasmic reticulum] + ATP [endoplasmic reticulum] + CoA [endoplasmic reticulum]. (reversible) (No3), no gene assigned.
- 0.000231481 prot_P33121 [extracellular] + pmet_HMR_2987_REV [endoplasmic reticulum] → (6Z,9Z,12Z,15Z,18Z,21Z)-THA [endoplasmic reticulum] + ATP [endoplasmic reticulum] + CoA [endoplasmic reticulum]. (reversible) (No4), no gene assigned.
- 0.000231481 prot_Q9UKU0 [extracellular] + pmet_HMR_2987_REV [endoplasmic reticulum] → (6Z,9Z,12Z,15Z,18Z,21Z)-THA [endoplasmic reticulum] + ATP [endoplasmic reticulum] + CoA [endoplasmic reticulum]. (reversible) (No5), no gene assigned.
- 0.000231481 prot_Q9ULC5 [extracellular] + pmet_HMR_2987_REV [endoplasmic reticulum] → (6Z,9Z,12Z,15Z,18Z,21Z)-THA [endoplasmic reticulum] + ATP [endoplasmic reticulum] + CoA [endoplasmic reticulum]. (reversible) (No6), no gene assigned.
- 0.00957854 prot_O60488 [extracellular] + pmet_HMR_2988_REV [endoplasmic reticulum] → (4Z,7Z,10Z,13Z,16Z,19Z)-docosahexaenoyl-CoA [endoplasmic reticulum] + AMP [endoplasmic reticulum] + PPi [endoplasmic reticulum]. (reversible) (No1), no gene assigned.
- 0.00957854 prot_O95573 [extracellular] + pmet_HMR_2988_REV [endoplasmic reticulum] → (4Z,7Z,10Z,13Z,16Z,19Z)-docosahexaenoyl-CoA [endoplasmic reticulum] + AMP [endoplasmic reticulum] + PPi [endoplasmic reticulum]. (reversible) (No2), no gene assigned.
- 0.00957854 prot_O14975 [extracellular] + pmet_HMR_2988_REV [endoplasmic reticulum] → (4Z,7Z,10Z,13Z,16Z,19Z)-docosahexaenoyl-CoA [endoplasmic reticulum] + AMP [endoplasmic reticulum] + PPi [endoplasmic reticulum]. (reversible) (No3), no gene assigned.
- 0.00957854 prot_P33121 [extracellular] + pmet_HMR_2988_REV [endoplasmic reticulum] → (4Z,7Z,10Z,13Z,16Z,19Z)-docosahexaenoyl-CoA [endoplasmic reticulum] + AMP [endoplasmic reticulum] + PPi [endoplasmic reticulum]. (reversible) (No4), no gene assigned.
- 0.00957854 prot_Q9UKU0 [extracellular] + pmet_HMR_2988_REV [endoplasmic reticulum] → (4Z,7Z,10Z,13Z,16Z,19Z)-docosahexaenoyl-CoA [endoplasmic reticulum] + AMP [endoplasmic reticulum] + PPi [endoplasmic reticulum]. (reversible) (No5), no gene assigned.
- 0.00957854 prot_Q9ULC5 [extracellular] + pmet_HMR_2988_REV [endoplasmic reticulum] → (4Z,7Z,10Z,13Z,16Z,19Z)-docosahexaenoyl-CoA [endoplasmic reticulum] + AMP [endoplasmic reticulum] + PPi [endoplasmic reticulum]. (reversible) (No6), no gene assigned.
- 0.000231481 prot_O60488 [extracellular] + pmet_HMR_2989_REV [endoplasmic reticulum] → (11Z,14Z,17Z)-eicosatrienoic acid [endoplasmic reticulum] + ATP [endoplasmic reticulum] + CoA [endoplasmic reticulum]. (reversible) (No1), no gene assigned.
- 0.000231481 prot_O95573 [extracellular] + pmet_HMR_2989_REV [endoplasmic reticulum] → (11Z,14Z,17Z)-eicosatrienoic acid [endoplasmic reticulum] + ATP [endoplasmic reticulum] + CoA [endoplasmic reticulum]. (reversible) (No2), no gene assigned.
- 0.000231481 prot_O14975 [extracellular] + pmet_HMR_2989_REV [endoplasmic reticulum] → (11Z,14Z,17Z)-eicosatrienoic acid [endoplasmic reticulum] + ATP [endoplasmic reticulum] + CoA [endoplasmic reticulum]. (reversible) (No3), no gene assigned.
- 0.000231481 prot_P33121 [extracellular] + pmet_HMR_2989_REV [endoplasmic reticulum] → (11Z,14Z,17Z)-eicosatrienoic acid [endoplasmic reticulum] + ATP [endoplasmic reticulum] + CoA [endoplasmic reticulum]. (reversible) (No4), no gene assigned.
- 0.000231481 prot_Q9UKU0 [extracellular] + pmet_HMR_2989_REV [endoplasmic reticulum] → (11Z,14Z,17Z)-eicosatrienoic acid [endoplasmic reticulum] + ATP [endoplasmic reticulum] + CoA [endoplasmic reticulum]. (reversible) (No5), no gene assigned.
- 0.000231481 prot_Q9ULC5 [extracellular] + pmet_HMR_2989_REV [endoplasmic reticulum] → (11Z,14Z,17Z)-eicosatrienoic acid [endoplasmic reticulum] + ATP [endoplasmic reticulum] + CoA [endoplasmic reticulum]. (reversible) (No6), no gene assigned.
- 0.000231481 prot_O60488 [extracellular] + pmet_HMR_2990_REV [endoplasmic reticulum] → 13,16,19-docosatrienoic acid [endoplasmic reticulum] + ATP [endoplasmic reticulum] + CoA [endoplasmic reticulum]. (reversible) (No1), no gene assigned.
- 0.000231481 prot_O95573 [extracellular] + pmet_HMR_2990_REV [endoplasmic reticulum] → 13,16,19-docosatrienoic acid [endoplasmic reticulum] + ATP [endoplasmic reticulum] + CoA [endoplasmic reticulum]. (reversible) (No2), no gene assigned.
- 0.000231481 prot_O14975 [extracellular] + pmet_HMR_2990_REV [endoplasmic reticulum] → 13,16,19-docosatrienoic acid [endoplasmic reticulum] + ATP [endoplasmic reticulum] + CoA [endoplasmic reticulum]. (reversible) (No3), no gene assigned.
- 0.000231481 prot_P33121 [extracellular] + pmet_HMR_2990_REV [endoplasmic reticulum] → 13,16,19-docosatrienoic acid [endoplasmic reticulum] + ATP [endoplasmic reticulum] + CoA [endoplasmic reticulum]. (reversible) (No4), no gene assigned.
- 0.000231481 prot_Q9UKU0 [extracellular] + pmet_HMR_2990_REV [endoplasmic reticulum] → 13,16,19-docosatrienoic acid [endoplasmic reticulum] + ATP [endoplasmic reticulum] + CoA [endoplasmic reticulum]. (reversible) (No5), no gene assigned.
- 0.000231481 prot_Q9ULC5 [extracellular] + pmet_HMR_2990_REV [endoplasmic reticulum] → 13,16,19-docosatrienoic acid [endoplasmic reticulum] + ATP [endoplasmic reticulum] + CoA [endoplasmic reticulum]. (reversible) (No6), no gene assigned.
- 0.00957854 prot_O60488 [extracellular] + pmet_HMR_2991_REV [endoplasmic reticulum] → AMP [endoplasmic reticulum] + linoleoyl-CoA [endoplasmic reticulum] + PPi [endoplasmic reticulum]. (reversible) (No1), no gene assigned.
- 0.00957854 prot_O95573 [extracellular] + pmet_HMR_2991_REV [endoplasmic reticulum] → AMP [endoplasmic reticulum] + linoleoyl-CoA [endoplasmic reticulum] + PPi [endoplasmic reticulum]. (reversible) (No2), no gene assigned.
- 0.00957854 prot_O14975 [extracellular] + pmet_HMR_2991_REV [endoplasmic reticulum] → AMP [endoplasmic reticulum] + linoleoyl-CoA [endoplasmic reticulum] + PPi [endoplasmic reticulum]. (reversible) (No3), no gene assigned.
- 0.00957854 prot_P33121 [extracellular] + pmet_HMR_2991_REV [endoplasmic reticulum] → AMP [endoplasmic reticulum] + linoleoyl-CoA [endoplasmic reticulum] + PPi [endoplasmic reticulum]. (reversible) (No4), no gene assigned.
- 0.00957854 prot_Q9UKU0 [extracellular] + pmet_HMR_2991_REV [endoplasmic reticulum] → AMP [endoplasmic reticulum] + linoleoyl-CoA [endoplasmic reticulum] + PPi [endoplasmic reticulum]. (reversible) (No5), no gene assigned.
- 0.00957854 prot_Q9ULC5 [extracellular] + pmet_HMR_2991_REV [endoplasmic reticulum] → AMP [endoplasmic reticulum] + linoleoyl-CoA [endoplasmic reticulum] + PPi [endoplasmic reticulum]. (reversible) (No6), no gene assigned.
- 0.00957854 prot_O60488 [extracellular] + pmet_HMR_2992_REV [endoplasmic reticulum] → AMP [endoplasmic reticulum] + gamma-linolenoyl-CoA [endoplasmic reticulum] + PPi [endoplasmic reticulum]. (reversible) (No1), no gene assigned.
- 0.00957854 prot_O95573 [extracellular] + pmet_HMR_2992_REV [endoplasmic reticulum] → AMP [endoplasmic reticulum] + gamma-linolenoyl-CoA [endoplasmic reticulum] + PPi [endoplasmic reticulum]. (reversible) (No2), no gene assigned.
- 0.00957854 prot_O14975 [extracellular] + pmet_HMR_2992_REV [endoplasmic reticulum] → AMP [endoplasmic reticulum] + gamma-linolenoyl-CoA [endoplasmic reticulum] + PPi [endoplasmic reticulum]. (reversible) (No3), no gene assigned.
- 0.00957854 prot_P33121 [extracellular] + pmet_HMR_2992_REV [endoplasmic reticulum] → AMP [endoplasmic reticulum] + gamma-linolenoyl-CoA [endoplasmic reticulum] + PPi [endoplasmic reticulum]. (reversible) (No4), no gene assigned.
- 0.00957854 prot_Q9UKU0 [extracellular] + pmet_HMR_2992_REV [endoplasmic reticulum] → AMP [endoplasmic reticulum] + gamma-linolenoyl-CoA [endoplasmic reticulum] + PPi [endoplasmic reticulum]. (reversible) (No5), no gene assigned.
- 0.00957854 prot_Q9ULC5 [extracellular] + pmet_HMR_2992_REV [endoplasmic reticulum] → AMP [endoplasmic reticulum] + gamma-linolenoyl-CoA [endoplasmic reticulum] + PPi [endoplasmic reticulum]. (reversible) (No6), no gene assigned.
- 0.00957854 prot_O60488 [extracellular] + pmet_HMR_2994_REV [endoplasmic reticulum] → AMP [endoplasmic reticulum] + dihomo-gamma-linolenoyl-CoA [endoplasmic reticulum] + PPi [endoplasmic reticulum]. (reversible) (No1), no gene assigned.
- 0.00957854 prot_O95573 [extracellular] + pmet_HMR_2994_REV [endoplasmic reticulum] → AMP [endoplasmic reticulum] + dihomo-gamma-linolenoyl-CoA [endoplasmic reticulum] + PPi [endoplasmic reticulum]. (reversible) (No2), no gene assigned.
- 0.00957854 prot_O14975 [extracellular] + pmet_HMR_2994_REV [endoplasmic reticulum] → AMP [endoplasmic reticulum] + dihomo-gamma-linolenoyl-CoA [endoplasmic reticulum] + PPi [endoplasmic reticulum]. (reversible) (No3), no gene assigned.
- 0.00957854 prot_P33121 [extracellular] + pmet_HMR_2994_REV [endoplasmic reticulum] → AMP [endoplasmic reticulum] + dihomo-gamma-linolenoyl-CoA [endoplasmic reticulum] + PPi [endoplasmic reticulum]. (reversible) (No4), no gene assigned.
- 0.00957854 prot_Q9UKU0 [extracellular] + pmet_HMR_2994_REV [endoplasmic reticulum] → AMP [endoplasmic reticulum] + dihomo-gamma-linolenoyl-CoA [endoplasmic reticulum] + PPi [endoplasmic reticulum]. (reversible) (No5), no gene assigned.
- 0.00957854 prot_Q9ULC5 [extracellular] + pmet_HMR_2994_REV [endoplasmic reticulum] → AMP [endoplasmic reticulum] + dihomo-gamma-linolenoyl-CoA [endoplasmic reticulum] + PPi [endoplasmic reticulum]. (reversible) (No6), no gene assigned.
- 0.00957854 prot_O60488 [extracellular] + pmet_HMR_2996_REV [endoplasmic reticulum] → AMP [endoplasmic reticulum] + arachidonyl-CoA [endoplasmic reticulum] + PPi [endoplasmic reticulum]. (reversible) (No1), no gene assigned.
- 0.00957854 prot_O95573 [extracellular] + pmet_HMR_2996_REV [endoplasmic reticulum] → AMP [endoplasmic reticulum] + arachidonyl-CoA [endoplasmic reticulum] + PPi [endoplasmic reticulum]. (reversible) (No2), no gene assigned.
- 0.00957854 prot_O14975 [extracellular] + pmet_HMR_2996_REV [endoplasmic reticulum] → AMP [endoplasmic reticulum] + arachidonyl-CoA [endoplasmic reticulum] + PPi [endoplasmic reticulum]. (reversible) (No3), no gene assigned.
- 0.00957854 prot_P33121 [extracellular] + pmet_HMR_2996_REV [endoplasmic reticulum] → AMP [endoplasmic reticulum] + arachidonyl-CoA [endoplasmic reticulum] + PPi [endoplasmic reticulum]. (reversible) (No4), no gene assigned.
- 0.00957854 prot_Q9UKU0 [extracellular] + pmet_HMR_2996_REV [endoplasmic reticulum] → AMP [endoplasmic reticulum] + arachidonyl-CoA [endoplasmic reticulum] + PPi [endoplasmic reticulum]. (reversible) (No5), no gene assigned.
- 0.00957854 prot_Q9ULC5 [extracellular] + pmet_HMR_2996_REV [endoplasmic reticulum] → AMP [endoplasmic reticulum] + arachidonyl-CoA [endoplasmic reticulum] + PPi [endoplasmic reticulum]. (reversible) (No6), no gene assigned.
- 0.00957854 prot_O60488 [extracellular] + pmet_HMR_2998_REV [endoplasmic reticulum] → (7Z,10Z,13Z,16Z)-docosatetraenoyl-CoA [endoplasmic reticulum] + AMP [endoplasmic reticulum] + PPi [endoplasmic reticulum]. (reversible) (No1), no gene assigned.
- 0.00957854 prot_O95573 [extracellular] + pmet_HMR_2998_REV [endoplasmic reticulum] → (7Z,10Z,13Z,16Z)-docosatetraenoyl-CoA [endoplasmic reticulum] + AMP [endoplasmic reticulum] + PPi [endoplasmic reticulum]. (reversible) (No2), no gene assigned.
- 0.00957854 prot_O14975 [extracellular] + pmet_HMR_2998_REV [endoplasmic reticulum] → (7Z,10Z,13Z,16Z)-docosatetraenoyl-CoA [endoplasmic reticulum] + AMP [endoplasmic reticulum] + PPi [endoplasmic reticulum]. (reversible) (No3), no gene assigned.
- 0.00957854 prot_P33121 [extracellular] + pmet_HMR_2998_REV [endoplasmic reticulum] → (7Z,10Z,13Z,16Z)-docosatetraenoyl-CoA [endoplasmic reticulum] + AMP [endoplasmic reticulum] + PPi [endoplasmic reticulum]. (reversible) (No4), no gene assigned.
- 0.00957854 prot_Q9UKU0 [extracellular] + pmet_HMR_2998_REV [endoplasmic reticulum] → (7Z,10Z,13Z,16Z)-docosatetraenoyl-CoA [endoplasmic reticulum] + AMP [endoplasmic reticulum] + PPi [endoplasmic reticulum]. (reversible) (No5), no gene assigned.
- 0.00957854 prot_Q9ULC5 [extracellular] + pmet_HMR_2998_REV [endoplasmic reticulum] → (7Z,10Z,13Z,16Z)-docosatetraenoyl-CoA [endoplasmic reticulum] + AMP [endoplasmic reticulum] + PPi [endoplasmic reticulum]. (reversible) (No6), no gene assigned.
- 0.000231481 prot_O60488 [extracellular] + pmet_HMR_2999_REV [endoplasmic reticulum] → (9Z,12Z,15Z,18Z)-TTA [endoplasmic reticulum] + ATP [endoplasmic reticulum] + CoA [endoplasmic reticulum]. (reversible) (No1), no gene assigned.
- 0.000231481 prot_O95573 [extracellular] + pmet_HMR_2999_REV [endoplasmic reticulum] → (9Z,12Z,15Z,18Z)-TTA [endoplasmic reticulum] + ATP [endoplasmic reticulum] + CoA [endoplasmic reticulum]. (reversible) (No2), no gene assigned.
- 0.000231481 prot_O14975 [extracellular] + pmet_HMR_2999_REV [endoplasmic reticulum] → (9Z,12Z,15Z,18Z)-TTA [endoplasmic reticulum] + ATP [endoplasmic reticulum] + CoA [endoplasmic reticulum]. (reversible) (No3), no gene assigned.
- 0.000231481 prot_P33121 [extracellular] + pmet_HMR_2999_REV [endoplasmic reticulum] → (9Z,12Z,15Z,18Z)-TTA [endoplasmic reticulum] + ATP [endoplasmic reticulum] + CoA [endoplasmic reticulum]. (reversible) (No4), no gene assigned.
- 0.000231481 prot_Q9UKU0 [extracellular] + pmet_HMR_2999_REV [endoplasmic reticulum] → (9Z,12Z,15Z,18Z)-TTA [endoplasmic reticulum] + ATP [endoplasmic reticulum] + CoA [endoplasmic reticulum]. (reversible) (No5), no gene assigned.
- 0.000231481 prot_Q9ULC5 [extracellular] + pmet_HMR_2999_REV [endoplasmic reticulum] → (9Z,12Z,15Z,18Z)-TTA [endoplasmic reticulum] + ATP [endoplasmic reticulum] + CoA [endoplasmic reticulum]. (reversible) (No6), no gene assigned.
- 0.000231481 prot_O60488 [extracellular] + pmet_HMR_3000_REV [endoplasmic reticulum] → (6Z,9Z,12Z,15Z,18Z)-TPA [endoplasmic reticulum] + ATP [endoplasmic reticulum] + CoA [endoplasmic reticulum]. (reversible) (No1), no gene assigned.
- 0.000231481 prot_O95573 [extracellular] + pmet_HMR_3000_REV [endoplasmic reticulum] → (6Z,9Z,12Z,15Z,18Z)-TPA [endoplasmic reticulum] + ATP [endoplasmic reticulum] + CoA [endoplasmic reticulum]. (reversible) (No2), no gene assigned.
- 0.000231481 prot_O14975 [extracellular] + pmet_HMR_3000_REV [endoplasmic reticulum] → (6Z,9Z,12Z,15Z,18Z)-TPA [endoplasmic reticulum] + ATP [endoplasmic reticulum] + CoA [endoplasmic reticulum]. (reversible) (No3), no gene assigned.
- 0.000231481 prot_P33121 [extracellular] + pmet_HMR_3000_REV [endoplasmic reticulum] → (6Z,9Z,12Z,15Z,18Z)-TPA [endoplasmic reticulum] + ATP [endoplasmic reticulum] + CoA [endoplasmic reticulum]. (reversible) (No4), no gene assigned.
- 0.000231481 prot_Q9UKU0 [extracellular] + pmet_HMR_3000_REV [endoplasmic reticulum] → (6Z,9Z,12Z,15Z,18Z)-TPA [endoplasmic reticulum] + ATP [endoplasmic reticulum] + CoA [endoplasmic reticulum]. (reversible) (No5), no gene assigned.
- 0.000231481 prot_Q9ULC5 [extracellular] + pmet_HMR_3000_REV [endoplasmic reticulum] → (6Z,9Z,12Z,15Z,18Z)-TPA [endoplasmic reticulum] + ATP [endoplasmic reticulum] + CoA [endoplasmic reticulum]. (reversible) (No6), no gene assigned.
- 0.000231481 prot_O60488 [extracellular] + pmet_HMR_3001_REV [endoplasmic reticulum] → (4Z,7Z,10Z,13Z,16Z)-DPA [endoplasmic reticulum] + ATP [endoplasmic reticulum] + CoA [endoplasmic reticulum]. (reversible) (No1), no gene assigned.
- 0.000231481 prot_O95573 [extracellular] + pmet_HMR_3001_REV [endoplasmic reticulum] → (4Z,7Z,10Z,13Z,16Z)-DPA [endoplasmic reticulum] + ATP [endoplasmic reticulum] + CoA [endoplasmic reticulum]. (reversible) (No2), no gene assigned.
- 0.000231481 prot_O14975 [extracellular] + pmet_HMR_3001_REV [endoplasmic reticulum] → (4Z,7Z,10Z,13Z,16Z)-DPA [endoplasmic reticulum] + ATP [endoplasmic reticulum] + CoA [endoplasmic reticulum]. (reversible) (No3), no gene assigned.
- 0.000231481 prot_P33121 [extracellular] + pmet_HMR_3001_REV [endoplasmic reticulum] → (4Z,7Z,10Z,13Z,16Z)-DPA [endoplasmic reticulum] + ATP [endoplasmic reticulum] + CoA [endoplasmic reticulum]. (reversible) (No4), no gene assigned.
- 0.000231481 prot_Q9UKU0 [extracellular] + pmet_HMR_3001_REV [endoplasmic reticulum] → (4Z,7Z,10Z,13Z,16Z)-DPA [endoplasmic reticulum] + ATP [endoplasmic reticulum] + CoA [endoplasmic reticulum]. (reversible) (No5), no gene assigned.
- 0.000231481 prot_Q9ULC5 [extracellular] + pmet_HMR_3001_REV [endoplasmic reticulum] → (4Z,7Z,10Z,13Z,16Z)-DPA [endoplasmic reticulum] + ATP [endoplasmic reticulum] + CoA [endoplasmic reticulum]. (reversible) (No6), no gene assigned.
- 0.000231481 prot_O60488 [extracellular] + pmet_HMR_3002_REV [endoplasmic reticulum] → (11Z,14Z)-eicosadienoic acid [endoplasmic reticulum] + ATP [endoplasmic reticulum] + CoA [endoplasmic reticulum]. (reversible) (No1), no gene assigned.
- 0.000231481 prot_O95573 [extracellular] + pmet_HMR_3002_REV [endoplasmic reticulum] → (11Z,14Z)-eicosadienoic acid [endoplasmic reticulum] + ATP [endoplasmic reticulum] + CoA [endoplasmic reticulum]. (reversible) (No2), no gene assigned.
- 0.000231481 prot_O14975 [extracellular] + pmet_HMR_3002_REV [endoplasmic reticulum] → (11Z,14Z)-eicosadienoic acid [endoplasmic reticulum] + ATP [endoplasmic reticulum] + CoA [endoplasmic reticulum]. (reversible) (No3), no gene assigned.
- 0.000231481 prot_P33121 [extracellular] + pmet_HMR_3002_REV [endoplasmic reticulum] → (11Z,14Z)-eicosadienoic acid [endoplasmic reticulum] + ATP [endoplasmic reticulum] + CoA [endoplasmic reticulum]. (reversible) (No4), no gene assigned.
- 0.000231481 prot_Q9UKU0 [extracellular] + pmet_HMR_3002_REV [endoplasmic reticulum] → (11Z,14Z)-eicosadienoic acid [endoplasmic reticulum] + ATP [endoplasmic reticulum] + CoA [endoplasmic reticulum]. (reversible) (No5), no gene assigned.
- 0.000231481 prot_Q9ULC5 [extracellular] + pmet_HMR_3002_REV [endoplasmic reticulum] → (11Z,14Z)-eicosadienoic acid [endoplasmic reticulum] + ATP [endoplasmic reticulum] + CoA [endoplasmic reticulum]. (reversible) (No6), no gene assigned.
- 0.000231481 prot_O60488 [extracellular] + pmet_HMR_3003_REV [endoplasmic reticulum] → (13Z,16Z)-docosadienoic acid [endoplasmic reticulum] + ATP [endoplasmic reticulum] + CoA [endoplasmic reticulum]. (reversible) (No1), no gene assigned.
- 0.000231481 prot_O95573 [extracellular] + pmet_HMR_3003_REV [endoplasmic reticulum] → (13Z,16Z)-docosadienoic acid [endoplasmic reticulum] + ATP [endoplasmic reticulum] + CoA [endoplasmic reticulum]. (reversible) (No2), no gene assigned.
- 0.000231481 prot_O14975 [extracellular] + pmet_HMR_3003_REV [endoplasmic reticulum] → (13Z,16Z)-docosadienoic acid [endoplasmic reticulum] + ATP [endoplasmic reticulum] + CoA [endoplasmic reticulum]. (reversible) (No3), no gene assigned.
- 0.000231481 prot_P33121 [extracellular] + pmet_HMR_3003_REV [endoplasmic reticulum] → (13Z,16Z)-docosadienoic acid [endoplasmic reticulum] + ATP [endoplasmic reticulum] + CoA [endoplasmic reticulum]. (reversible) (No4), no gene assigned.
- 0.000231481 prot_Q9UKU0 [extracellular] + pmet_HMR_3003_REV [endoplasmic reticulum] → (13Z,16Z)-docosadienoic acid [endoplasmic reticulum] + ATP [endoplasmic reticulum] + CoA [endoplasmic reticulum]. (reversible) (No5), no gene assigned.
- 0.000231481 prot_Q9ULC5 [extracellular] + pmet_HMR_3003_REV [endoplasmic reticulum] → (13Z,16Z)-docosadienoic acid [endoplasmic reticulum] + ATP [endoplasmic reticulum] + CoA [endoplasmic reticulum]. (reversible) (No6), no gene assigned.
- 5.44662e-07 prot_Q99714 [extracellular] + pmet_HMR_3454_REV [mitochondria] → 3(S)-hydroxy-(6Z,9Z,12Z)-octadecatrienoyl-CoA [mitochondria] + NAD+ [mitochondria]. (reversible) (No1), no gene assigned.
- 2.38368e-06 prot_P40939 [extracellular] + pmet_HMR_3454_REV [mitochondria] → 3(S)-hydroxy-(6Z,9Z,12Z)-octadecatrienoyl-CoA [mitochondria] + NAD+ [mitochondria]. (reversible) (No2), no gene assigned.
- 5.44662e-07 prot_Q16836 [extracellular] + pmet_HMR_3454_REV [mitochondria] → 3(S)-hydroxy-(6Z,9Z,12Z)-octadecatrienoyl-CoA [mitochondria] + NAD+ [mitochondria]. (reversible) (No3), no gene assigned.
- 2.38368e-06 prot_P40939 [extracellular] + pmet_HMR_3455_REV [mitochondria] → (4Z,7Z,10Z)-hexadecatrienoyl-CoA [mitochondria] + acetyl-CoA [mitochondria]. (reversible) (No1), no gene assigned.
- 1.87688e-05 prot_P55084 [extracellular] + pmet_HMR_3455_REV [mitochondria] → (4Z,7Z,10Z)-hexadecatrienoyl-CoA [mitochondria] + acetyl-CoA [mitochondria]. (reversible) (No2), no gene assigned.
- 1.87688e-05 prot_P42765 [extracellular] + pmet_HMR_3455_REV [mitochondria] → (4Z,7Z,10Z)-hexadecatrienoyl-CoA [mitochondria] + acetyl-CoA [mitochondria]. (reversible) (No3), no gene assigned.
- 5.44662e-07 prot_Q08426 [extracellular] + pmet_HMR_3468_REV [peroxisome] → 3(S)-hydroxy-(6Z,9Z,12Z)-octadecatrienoyl-CoA [peroxisome] + NAD+ [peroxisome]. (reversible) (No1), no gene assigned.